Path2Models BMID000000141474: Caprolactam degradation
Organism: Roseobacter denitrificans (strain ATCC 33942 / OCh 114)
3 reactions and 7 genes.
The model assigns no subsystems; reactions are grouped by the KEGG pathway of their KEGG reaction, so a group may be only a fragment of its pathway. Arrows are two-way because the pipeline did not curate directions.

1. (S)-3-hydroxyacyl-CoA:NAD+ oxidoreductase, EC 1.1.1.157, 1.1.1.35
   H(+) + NADH(2-) + 3-oxoadipyl-CoA(5-) <=> 3-hydroxyadipyl-CoA + NAD(+)  (intracellular)
   Genes: RD1_1385 or RD1_3973 or MetaCyc_GJIZ_2378_MONOMER or MetaCyc_GJIZ_2962_MONOMER or MetaCyc_GJIZ_3919_MONOMER

2. (3S)-3-hydroxyacyl-CoA hydro-lyase, EC 4.2.1.17
   H2O + 2,3-didehydroadipoyl-CoA <=> 3-hydroxyadipyl-CoA  (intracellular)
   Genes: RD1_3973

3. epsilon-Caprolactone lactonohydrolase, EC 3.1.1.-, 3.1.1.17
   H2O + hexano-6-lactone <=> H(+) + 6-hydroxyhexanoate  (intracellular)
   Genes: RD1_0868 or RD1_3716

Genes: RD1_1385, RD1_3973, MetaCyc_GJIZ_2378_MONOMER, MetaCyc_GJIZ_2962_MONOMER, MetaCyc_GJIZ_3919_MONOMER, RD1_0868, RD1_3716